Citrate cycle (TCA cycle) in Corynebacterium glyciniphilum AJ 3170
Subsystem of KBase model GCF_000626675.1, a genome-scale metabolic model of Corynebacterium glyciniphilum AJ 3170. It holds 10 reactions and 8 genes.
The model file names no subsystems; reactions are grouped by the subsystem or pathway that their identifiers have in BiGG, VMH, KEGG or MetaCyc, so a group may be only a fragment of its pathway.

1. succinyl-CoA:enzyme N6-(dihydrolipoyl)lysine S-succinyltransferase (rxn01872_c0), EC 2.3.1.61
   Succinyl-CoA + Dihydrolipoamide <=> CoA + S-Succinyldihydrolipoamide  (cytosol)
   Genes: CGLY_RS06595
   KEGG R02570

2. 3-Carboxy-1-hydroxypropyl-ThPP:lipoamde (rxn02376_c0), EC 1.2.4.2
   Lipoamide + 3-Carboxy-1-hydroxypropyl-ThPP <=> TPP + S-Succinyldihydrolipoamide  (cytosol)
   Genes: CGLY_RS06595
   KEGG R03316

3. 2-Oxoglutarate:Thiamin diphosphate 2-oxidoreductase(decarboxylating (rxn00441_c0), EC 1.2.4.2
   2-Oxoglutarate + TPP + H+ => CO2 + 3-Carboxy-1-hydroxypropyl-ThPP  (cytosol)
   Genes: CGLY_RS06595
   KEGG R00621

4. (S)-malate:NAD+ oxidoreductase (rxn00248_c0), EC 1.1.1.299, 1.1.1.37
   NAD + L-Malate <=> NADH + Oxaloacetate + H+  (cytosol)
   Genes: CGLY_RS11590
   KEGG R00342

5. acetyl-CoA:oxaloacetate C-acetyltransferase (thioester-hydrolysing) (rxn00256_c0), EC 2.3.3.1, 2.3.3.16, 2.3.3.3
   H2O + Acetyl-CoA + Oxaloacetate => CoA + H+ + Citrate  (cytosol)
   Genes: CGLY_RS12890
   KEGG R00351

6. citrate hydro-lyase (cis-aconitate-forming) (rxn00974_c0), EC 4.2.1.3, 4.2.1.4
   Citrate <=> H2O + cis-Aconitate  (cytosol)
   Genes: CGLY_RS05080 and CGLY_RS08650 and CGLY_RS10640
   KEGG R01325

7. isocitrate hydro-lyase (cis-aconitate-forming) (rxn01388_c0), EC 4.2.1.3
   Isocitrate <=> H2O + cis-Aconitate  (cytosol)
   Genes: CGLY_RS05080 and CGLY_RS08650 and CGLY_RS10640
   KEGG R01900

8. (S)-malate hydro-lyase (fumarate-forming) (rxn00799_c0), EC 4.2.1.2
   L-Malate <=> H2O + Fumarate  (cytosol)
   Genes: CGLY_RS06250
   KEGG R01082

9. Isocitrate:NADP+ oxidoreductase (decarboxylating) (rxn01387_c0), EC 1.1.1.42
   NADP + Isocitrate <=> NADPH + H+ + Oxalosuccinate  (cytosol)
   Genes: CGLY_RS04245
   KEGG R01899

10. oxalosuccinate carboxy-lyase (2-oxoglutarate-forming) (rxn00199_c0), EC 1.1.1.42, 4.1.1.-
   H+ + Oxalosuccinate => CO2 + 2-Oxoglutarate  (cytosol)
   Genes: CGLY_RS04245
   KEGG R00268